# D-Amino acid metabolism - Caulobacter sp. ErkDOM-YI
KEGG pathway caue00470
Organism: Caulobacter sp. ErkDOM-YI (Prokaryotes > Bacteria > Alphaproteobacteria > Caulobacter)
Projected from a reference pathway through KEGG orthologs, so not all of it need apply to this organism.
Only part of this genome's gene assignments is listed here.
Class: Metabolism > Metabolism of other amino acids

[Reactions]
- D-Glutamine => D-Glutamate. D-Glutamine + H2O <=> D-Glutamate + Ammonia (R01579, EC 3.5.1.2). Catalysed by glutaminase: ACN2C6_00725; phosphoribosylformylglycinamidine synthase subunit PurQ / glutaminase: purQ (ACN2C6_11305).
- LL-2,6-Diaminoheptanedioate <=> meso-2,6-Diaminoheptanedioate (R02735, EC 5.1.1.7). Catalysed by diaminopimelate epimerase: dapF (ACN2C6_17770).
